Gut microbiome atlas model msp_0103: Phosphonate and phosphinate metabolism
Organism: [Clostridium] innocuum (metagenomic species pangenome msp_0103)
5 reactions.
The model file names no subsystems; reactions are grouped by the subsystem or pathway that their identifiers have in BiGG, VMH, KEGG or MetaCyc, so a group may be only a fragment of its pathway.

1. Phosphoenolpyruvate 2,3-phosphonomutase, EC 5.4.2.9
   Phosphoenolpyruvate -> H+ + 3-Phosphonopyruvate  (cytosol)

2. CTP:choline-phosphate cytidylyltransferase, EC 2.7.7.15
   CTP + H+ + 2-Trimethylaminoethylphosphonate <-> PPi + CMP-2-trimethylaminoethylphosphonate  (cytosol)

3. (2-Aminoethyl)phosphonate:pyruvate aminotransferase, EC 2.6.1.37
   Pyruvate + Ciliatine <-> L-Alanine + Phosphonoacetaldehyde  (cytosol)

4. 2-Phosphonoacetaldehyde phosphonohydrolase, EC 3.11.1.1
   H2O + Phosphonoacetaldehyde -> Phosphate + Acetaldehyde  (cytosol)

5. acetyl-CoA:demethylphosphinothricin N-acetyltransferase, EC 2.3.1.-, 2.3.1.183
   Acetyl-CoA + Demethylphosphinothricin <-> CoA + N-Adpt  (cytosol)